AGORA2 Cutibacterium acnes J139: Pyruvate metabolism
Organism: Cutibacterium acnes J139
18 reactions and 23 genes.

- Aminoacetaldehyde + H2O + NAD+ <-> Glycine + 2 H+ + NADH in the cytosol. aldehyde dehydrogenase (aminoacetaldehyde, nad[c]) (EC 1.2.1.3), encoded by WP_002514744.1.
- (R)-Acetoin <-> (S)-Acetoin in the cytosol. (R)-Acetoin racemase, encoded by HMPREF9206_RS06510 or WP_002513513.1.
- CO2 + NADH + Succinyl-CoA -> 2-Oxoglutarate + CoA + NAD+ in the cytosol. 2-Oxogluterate synthase (EC 1.2.4.2, 1.8.1.4, 2.3.1.61), encoded by HMPREF9206_RS06795 or HMPREF9206_RS06795.
- D-Glyceraldehyde + H+ + NADH <-> Glycerol + NAD+ in the cytosol. alcohol dehydrogenase (glycerol) (EC 1.1.1.1), encoded by HMPREF9206_RS09905 or WP_032504751.1 or HMPREF9206_RS05905 or WP_032499880.1.
- glycerone + Phosphoenolpyruvate -> Dihydroxyacetone phosphate + Pyruvate in the cytosol. Dihydroxyacetone phosphotransferase (EC 2.7.1.121), encoded by HMPREF9206_RS00200 or HMPREF9206_RS00200 or HMPREF9206_RS00205 or HMPREF9206_RS00210.
- CoA + Pyruvate -> Acetyl-CoA + Formate in the cytosol. pyruvate formate lyase (EC 2.3.1.54), no gene assigned.
- Acetaldehyde + CoA + NAD+ <-> Acetyl-CoA + H+ + NADH in the cytosol. acetaldehyde dehydrogenase (acetylating) (EC 1.2.1.10), no gene assigned.
- Acetyl-CoA + Carboxybiotin-carboxyl-carrier protein -> Holocarboxylase (biotin covalent bound to Lys residue of apoC) + Malonyl-CoA in the cytosol. Acetyl-CoA:carbon-dioxide ligase (ADP-forming) (EC 6.4.1.2), encoded by HMPREF9206_RS01285 and HMPREF9206_RS01285.
- Acetyl-CoA + CO2 + Reduced ferredoxin <-> CoA + Oxidized ferredoxin + H+ + Pyruvate in the cytosol. Pyruvate-flavodoxin oxidoreductase (EC 1.2.7.-) (EC 1.2.7.1), encoded by HMPREF9206_RS09265.
- H2O + Pyruvate + Ubiquinone-8 -> Acetate + CO2 + Ubiquinol-8 in the cytosol. pyruvate oxidase (EC 1.2.2.2), encoded by HMPREF9206_RS03160.
- Acetate + ATP <-> Acetyl phosphate + ADP in the cytosol. acetate kinase (EC 2.7.2.1), no gene assigned.
- Acetyl-CoA + phosphate <-> Acetyl phosphate + CoA in the cytosol. phosphotransacetylase (EC 2.3.1.8), no gene assigned.
- Acetate + Diphosphate -> Acetyl phosphate + phosphate in the cytosol. Pyrophosphate:acetate phosphotransferase, encoded by WP_002514112.1 or HMPREF9206_RS03905.
- H+ + O2 + phosphate + Pyruvate -> Acetyl phosphate + CO2 + Hydrogen peroxide in the cytosol. pyruvate oxidase (EC 1.2.3.3), encoded by WP_002514279.1.
- L-lactate -> Acetaldehyde + Formate in the cytosol. S lactate acetaldehyde lyase formate forming, encoded by HMPREF9206_RS06590 or HMPREF9206_RS02235.
- 2 Ferricytochrome c + L-lactate -> 2 Ferrocytochrome C + 2 H+ + Pyruvate in the cytosol. L-Lactate dehydrogenase, irreversible, encoded by WP_002513835.1 or HMPREF9206_RS09975 or HMPREF9206_RS05055 or HMPREF9206_RS00185.
- L-lactate + Ubiquinone-8 -> Pyruvate + Ubiquinol-8 in the cytosol. L-Lactate dehydrogenase (ubiquinone) (EC 1.1.2.3), encoded by HMPREF9206_RS09975 or HMPREF9206_RS05055 or WP_002513835.1 or HMPREF9206_RS00185.
- L-lactate + Menaquinone 8 -> Menaquinol 8 + Pyruvate in the cytosol. L-Lactate dehydrogenase (menaquinone) (EC 1.1.2.3), encoded by HMPREF9206_RS00185 or WP_002513835.1 or HMPREF9206_RS09975 or HMPREF9206_RS05055.